One subsystem of mbry_add_c0_from_modelseed (xinlia/BuildGEM), a genome-scale metabolic model of Methylocystis bryophila: 3 reactions and 6 genes.
The model file names no subsystems; reactions are grouped by the subsystem or pathway that their identifiers have in BiGG, VMH, KEGG or MetaCyc, so a group may be only a fragment of its pathway.

- Inositol 4-phosphate + H2O => Phosphate + L-Inositol in the cytosol. 1D-myo-Inositol 4-phosphate phosphohydrolase (EC 3.1.3.25), encoded by B1812_07130 or B1812_14030.
- 1-Phosphatidyl-myo-inositol + H2O => Inositol 1-phosphate + 1,2-Diacyl-sn-glycerol + H+ in the cytosol. 1-Phosphatidyl-D-myo-inositol inositolphosphohydrolase (EC 3.1.4.3, 4.6.1.13), encoded by B1812_02250 or B1812_09770 or B1812_14615 or B1812_15870.
- H2O + Inositol 1-phosphate => Phosphate + L-Inositol in the cytosol. 1D-myo-Inositol 1-phosphate phosphohydrolase (EC 3.1.3.25), encoded by B1812_07130 or B1812_14030.

Genes: B1812_07130, B1812_14030, B1812_02250, B1812_09770, B1812_14615, B1812_15870

Subsystem: Inositol phosphate metabolism